Organism: Saccharomyces cerevisiae S288C
Source: YMDB

## Reactions of these enzymes among the pathway's metabolites
1. PA(12:0/14:1(11Z)) + Hydrogen Ion + Cytidine triphosphate => Pyrophosphate + CDP-DG(12:0/14:1(11Z)); enzyme: Phosphatidate cytidylyltransferase (CDS1), Phosphatidate cytidylyltransferase, mitochondrial (TAM41)
2. CDP-DG(12:0/14:1(11Z)) + Glycerol 3-phosphate => PGP(16:0/16:0) + Hydrogen Ion + Cytidine monophosphate; enzyme: CDP-diacylglycerol--glycerol-3-phosphate 3-phosphatidyltransferase (PGS1)
3. PGP(16:0/16:0) + water => phosphate + PG(16:0/16:0); enzyme: Phosphatidylglycerophosphatase GEP4, mitochondrial (GEP4)
4. PG(16:0/16:0) + CDP-DG(15:1(9Z)/29:0) => Cytidine monophosphate + Hydrogen Ion + CL(12:0/14:1(11Z)/15:1(9Z)/29:0); enzyme: Cardiolipin synthase (CRD1)
5. CL(12:0/14:1(11Z)/15:1(9Z)/29:0) => 1-MLCL(0:0/16:0/16:0/16:0); enzyme: Cld1p (N1P9W4)
6. 2-MLCL(16:0/16:0/16:0/0:0) => CL(12:0/14:1(11Z)/15:1(9Z)/29:0); enzyme: Taz1p (N1NWI7)

## Proteins
Probable 1-acyl-sn-glycerol-3-phosphate acyltransferase (SLC1, YDL052C, P33333); Glycerol-3-phosphate O-acyltransferase 1 (GPT1, YBL011W, P32784); Glycerol-3-phosphate O-acyltransferase 2 (GPT2, YKR067W, P36148); Lysophospholipid acyltransferase (ALE1, YOR175C, Q08548); CDP-diacylglycerol--glycerol-3-phosphate 3-phosphatidyltransferase (PGS1, YCL004W, P25578); Phosphatidate cytidylyltransferase (CDS1, YBR029C, P38221); Cardiolipin synthase (CRD1, YDL142C, Q07560); Lipase 5 (TGL5, YOR081C, Q12043); Lipase 4 (TGL4, YKR089C, P36165); Phosphatidylglycerophosphatase GEP4, mitochondrial (GEP4, YHR100C, P38812); Taz1p (N1NWI7); Cld1p (N1P9W4); Mitochondrial distribution and morphology protein 35 (MDM35, YKL053C-A, O60200); Mitochondrial distribution and morphology protein 10 (MDM10, YAL010C, P18409); Maintenance of mitochondrial morphology protein 1 (MMM1, YLL006W, P41800); Mitochondrial distribution and morphology protein 34 (MDM34, YGL219C, P53083); Phosphatidate cytidylyltransferase, mitochondrial (TAM41, YGR046W, P53230); Protein UPS1, mitochondrial (UPS1, YLR193C, Q05776); Lysophosphatidic acid:oleoyl-CoA acyltransferase 1 (LOA1, YPR139C, Q06508); Mitochondrial distribution and morphology protein 12 (MDM12, YOL009C, Q92328)

## Metabolites
Coenzyme A; Glycerol 3-phosphate; Pyrophosphate; LPA(16:0/0:0); Cytidine triphosphate; Palmityl-CoA; Dihydroxyacetone phosphate; Cytidine monophosphate; NADPH; NADP; hexadec-2-enoyl-CoA; palmitoyl-CoA; hydron; water; phosphate; PA(16:0/16:1(9Z)); CL(12:0/14:1(11Z)/15:1(9Z)/29:0); 1-MLCL(0:0/16:0/16:0/16:0); 2-MLCL(16:0/16:0/16:0/0:0); CDP-DG(12:0/14:1(11Z)); CDP-DG(15:1(9Z)/29:0); PA(12:0/14:1(11Z)); PGP(16:0/16:0); PG(16:0/16:0); Glycerone phosphate

Pathway: Cardiolipin Biosynthesis CL(12:0/14:1(11Z)/15:1(9Z)/29:0) (PW006416)